AGORA2 Escherichia coli DEC10E: Unassigned
Organism: Escherichia coli DEC10E
5 reactions and 9 genes.

1. Propanoate:CoA ligase (AMP-forming) irreversible
   ATP + H+ + Propionate → Propinol adenylate + Diphosphate  (cytosol)
   Genes: WP_000078239.1 or BE83_RS01955

2. Propinol Adenylate:Coa Ligase (AMP-Forming) Ec:6.2.1.17 Ec:6.2.1.1
   Propinol adenylate + CoA ⇌ AMP + H+ + Propanoyl-CoA  (cytosol)
   Genes: BE83_RS01955 or WP_000078239.1
   MetaNetX MNXR5630

3. ATP:(R)-Glycerate 3-Phosphotransferase Ec:2.7.1.31
   ATP + D-glycerate → 3-Phospho-D-glycerate + ADP + H+  (cytosol)
   Genes: (WP_001299416.1 or WP_000706355.1 or BE83_RS20760) or (WP_000789751.1 or BE83_RS10710 or BE83_RS15020)
   MetaNetX MNXR2756

4. Isocitrate:NADP+ Oxidoreductase (Decarboxylating) Ec:1.1.1.42
   Isocitrate + NADP+ ⇌ oxalatosuccinate(3-) + H+ + NADPH  (cytosol)
   Genes: BE83_RS17295
   KEGG R01899; MetaNetX MNXR105340

5. Oxalosuccinate:NADP+ Oxidoreductase (Decarboxylating) Ec:1.1.1.42
   oxalatosuccinate(3-) + H+ → 2-Oxoglutarate + CO2  (cytosol)
   Genes: BE83_RS17295
   KEGG R00268; MetaNetX MNXR105305

Genes: BE83_RS17295, BE83_RS01955, WP_000078239.1, WP_001299416.1, WP_000706355.1, BE83_RS20760, WP_000789751.1, BE83_RS10710, BE83_RS15020